UBIQUINONE AND OTHER TERPENOID-QUINONE SYNTHESIS in an organism or community that the file does not name
Subsystem of reduced_model_S11 (LewisLabUCSD/iCHO3K), a genome-scale metabolic model of an organism or community that the file does not name. It holds 19 reactions and 7 genes.

1. Sulfide:quinone oxidoreductase, mitochondrial
   2 H+ + ubiquinone-10 + reduced glutathione + hydrosulfide -> ubiquinol-10 + s-sulfanylglutathione  (mitochondrion)
   Genes: Sqor

2. Sulfide:quinone oxidoreductase, mitochondrial
   ubiquinone-10 + hydrosulfide + hydrogen cyanide -> ubiquinol-10 + thiocyanate  (mitochondrion)
   Genes: Sqor

3. 3,4 Hydroxyphenyl lactate formation, EC 1.1.1.222, 1.1.1.237
   H+ + NADH + 3-(4-hydroxyphenyl)pyruvate -> NAD+ + 3 4 hydroxyphenyl lactate c9h9o4  (mitochondrion)
   Genes: Mdh2

4. 4-hydroxycinnamate formation, EC 4.2.1.-
   3 4 hydroxyphenyl lactate c9h9o4 -> h2o + 4-Coumarate  (mitochondrion)

5. p-coumaroyl-CoA formation, EC 6.2.1.12
   CoA + atp c10h12n5o13p3 + 4-Coumarate -> amp c10h12n5o7p + diphosphate + p coumaroyl coa c30h38n7o18p3s1  (mitochondrion)

6. 4-hydroxybenzoyl-CoA formation
   h2o + CoA + NAD+ + p coumaroyl coa c30h38n7o18p3s1 -> acetyl-coa + H+ + NADH + 4 hydroxybenoyl coa c28h36n7o18p3s  (mitochondrion)

7. 4-hydroxybenzoate formation, EC 3.1.2.23
   h2o + 4 hydroxybenoyl coa c28h36n7o18p3s -> CoA + H+ + 4-hydroxybenzoate  (mitochondrion)

8. Hydroxybenzoate Decaprenyltransferase, EC 2.5.1.39
   all trans decaprenyl diphosphate + 4-hydroxybenzoate -> diphosphate + 3-decaprenyl-4-hydroxybenzoate  (mitochondrion)
   Genes: Coq2

9. Hydroxylation of 3-Decaprenyl-4-hydroxybenzoate (NADPH)
   H+ + o2 + NADPH + 3-decaprenyl-4-hydroxybenzoate -> h2o + NADP+ + 3-decaprenyl-4,5-dihdydroxybenzoate  (mitochondrion)
   Genes: Coq6

10. dihydroxydecaprenylbenzoate methyltransferase
   s-adenosyl-l-methionine + 3-decaprenyl-4,5-dihdydroxybenzoate -> H+ + s-adenosyl-l-homocysteine + 3-decaprenyl-4-hydroxy-5-methoxybenzoate  (mitochondrion)
   Genes: Coq3

11. 3-Decaprenyl-4-hydroxy-5-methoxybenzoate decarboxylation, EC 4.1.1
   H+ + 3-decaprenyl-4-hydroxy-5-methoxybenzoate -> co2 + 2-decaprenyl-6-methoxyphenol  (mitochondrion)

12. Ubiquinone biosynthesis monooxgenase COQ6
   o2 + 2-decaprenyl-6-methoxyphenol -> h2o + 2-decaprenyl-6-methoxy-1,4-benzoquinone  (mitochondrion)
   Genes: Coq6

13. Ubiquinone biosynthesis methyltransferase COQ5
   s-adenosyl-l-methionine + 2-decaprenyl-6-methoxy-1,4-benzoquinone -> H+ + s-adenosyl-l-homocysteine + 2-decaprenyl-3-methyl-6-methoxy-1,4-benzoquinone  (mitochondrion)
   Genes: Coq5

14. Ubiquinone biosynthesis COQ7
   H+ + o2 + NADPH + 2-decaprenyl-3-methyl-6-methoxy-1,4-benzoquinone -> h2o + NADP+ + 2-decaprenyl-3-methyl-5-hydroxy-6-methoxy-1,4-benzoquinone  (mitochondrion)
   Genes: Coq7

15. methyltransferase COQ3
   s-adenosyl-l-methionine + 2-decaprenyl-3-methyl-5-hydroxy-6-methoxy-1,4-benzoquinone -> H+ + ubiquinone-10 + s-adenosyl-l-homocysteine  (mitochondrion)
   Genes: Coq3

16. HMR 6907
   3 H+ + o2 + NADPH + 2-decaprenyl-6-methoxyphenol -> h2o + NADP+ + 2-methoxy-6-all trans-decaprenyl-2-methoxy-1,4-benzoquinol  (mitochondrion)
   Genes: Coq6

17. 2-Methoxy-6-Polyprenyl-1, 4-Benzoquinol Methylase
   s-adenosyl-l-methionine + 2-methoxy-6-all trans-decaprenyl-2-methoxy-1,4-benzoquinol -> H+ + s-adenosyl-l-homocysteine + 6-methoxy-3-methyl-2-all-trans-decaprenyl-1,4-benzoquinol  (mitochondrion)
   Genes: Coq5

18. HMR 6909
   H+ + o2 + NADPH + 6-methoxy-3-methyl-2-all-trans-decaprenyl-1,4-benzoquinol -> h2o + NADP+ + 3-demethylubiquinol-10  (mitochondrion)
   Genes: Coq7

19. 3-Demethylubiquinol 3-O-Methyltransferase
   s-adenosyl-l-methionine + 3-demethylubiquinol-10 -> 3 H+ + ubiquinol-10 + s-adenosyl-l-homocysteine  (mitochondrion)
   Genes: Coq3